A KEGG organism pathway
Organism: Mesorhizobium sp. ANAO-SY3R2 (Prokaryotes > Bacteria > Alphaproteobacteria > Mesorhizobium)
Genes are placed on KEGG's reference pathway by orthology. The organism may not use every step.

## Reactions
3-Oxo-OPC8-CoA => OPC6-CoA. OPC6-CoA + Acetyl-CoA <=> CoA + 3-Oxo-OPC8-CoA (R07891, EC 2.3.1.16). Catalysed by acetyl-CoA acyltransferase: ABSY17_13345, ABSY17_13465, ABSY17_23590.
3-Oxo-OPC6-CoA => OPC4-CoA. OPC4-CoA + Acetyl-CoA <=> CoA + 3-Oxo-OPC6-CoA (R07895, EC 2.3.1.16). Catalysed by acetyl-CoA acyltransferase: ABSY17_13345, ABSY17_13465, ABSY17_23590.
3-Oxo-OPC4-CoA => (+)-7-Isojasmonic acid CoA. (+)-7-Isojasmonic acid CoA + Acetyl-CoA <=> CoA + 3-Oxo-OPC4-CoA (R07899, EC 2.3.1.16). Catalysed by acetyl-CoA acyltransferase: ABSY17_13345, ABSY17_13465, ABSY17_23590.

Name of this pathway: alpha-Linolenic acid metabolism - Mesorhizobium sp. ANAO-SY3R2
KEGG pathway mess00592
Class: Metabolism > Lipid metabolism
